Metabolic pathways - Capsella rubella (pink shepherd's-purse) (part 11 of 14)
KEGG pathway crb01100
Organism: Capsella rubella (pink shepherd's-purse) (Eukaryotes > Plants > Eudicots > Mustard family)
Genes are placed on KEGG's reference pathway by orthology. The organism may not use every step.

Further reactions
  Ascorbate <=> Dehydroascorbate. Ascorbate + Hydrogen peroxide <=> Dehydroascorbate + 2 H2O (R00644, EC 1.11.1.11). Catalysed by L-ascorbate peroxidase: 17878438, 17879152, 17880619, 17884052, 17890815, 17893627, 17893747, 17896270, 17899405.
  Ascorbate <=> Dehydroascorbate. Dehydroascorbate + 2 Glutathione <=> Glutathione disulfide + Ascorbate (R01108, EC 1.8.5.1). Catalysed by glutathione dehydrogenase/transferase: 17884168, 17895904, 17898354.
  Ascorbate <=> Monodehydroascorbate. 2 Ascorbate + Hydrogen peroxide <=> 2 Monodehydroascorbate + 2 H2O (R09540, EC 1.11.1.11). Catalysed by L-ascorbate peroxidase: 17878438, 17879152, 17880619, 17884052, 17890815, 17893627, 17893747, 17896270, 17899405.
  Formate <=> CO2. Formate + NAD+ <=> H+ + CO2 + NADH (R00519, EC 1.17.1.9). Catalysed by formate dehydrogenase: 17883163, 17898383.
  Oxalate <=> Oxalyl-CoA. ATP + Oxalate + CoA <=> AMP + Diphosphate + Oxalyl-CoA (R01558, EC 6.2.1.8). Catalysed by oxalate---CoA ligase: 17885535.
  4-Guanidinobutanamide <=> 4-Guanidinobutanoate. 4-Guanidinobutanamide + H2O <=> 4-Guanidinobutanoate + Ammonia (R03180, EC 3.5.1.4). Catalysed by amidase: 111832514, 17877863, 17879628, 17897857.
  Indole <=> L-Tryptophan. L-Serine + Indole <=> L-Tryptophan + H2O (R00674, EC 4.2.1.20). Catalysed by tryptophan synthase alpha chain: 17884150, 17884716; tryptophan synthase beta chain: 17877315, 17880232, 17900524; tryptophan synthase beta chain: 17878032.
  Pyridoxal phosphate <=> Pyridoxamine phosphate. Pyridoxamine phosphate + H2O + Oxygen <=> Pyridoxal phosphate + Ammonia + Hydrogen peroxide (R00277, EC 1.4.3.5). Catalysed by pyridoxamine 5'-phosphate oxidase: 17889000.
  Pyridoxamine phosphate <=> Pyridoxamine. ATP + Pyridoxamine <=> ADP + Pyridoxamine phosphate (R02493, EC 2.7.1.35). Catalysed by pyridoxine kinase: 17880029.
  Pyridoxamine phosphate <=> Pyridoxamine. Pyridoxamine + Orthophosphate <=> Pyridoxamine phosphate + H2O (R02494, EC 3.1.3.74). Catalysed by pyridoxal phosphate phosphatase PHOSPHO2: 17879815, 17894237, 17899586.
  D-Gluconic acid <=> 6-Phospho-D-gluconate. ATP + D-Gluconic acid <=> ADP + 6-Phospho-D-gluconate (R01737, EC 2.7.1.12). Catalysed by gluconokinase: 17893103.
  O-Phospho-L-serine <=> L-Cysteine. O-Phospho-L-serine + Hydrogen sulfide <=> L-Cysteine + Orthophosphate (R07274, EC 2.5.1.47). Catalysed by cysteine synthase: 17878371, 17884011, 17884629, 17886985, 17887891, 17892237, 17900045.
  N-Formyl-4-amino-5-aminomethyl-2-methylpyrimidine <=> 4-Amino-5-aminomethyl-2-methylpyrimidine. N-Formyl-4-amino-5-aminomethyl-2-methylpyrimidine + H2O <=> 4-Amino-5-aminomethyl-2-methylpyrimidine + Formate (R11313, EC 3.5.1.-). Catalysed by formylaminopyrimidine deformylase / aminopyrimidine aminohydrolase: 17892301.
  4-Amino-5-aminomethyl-2-methylpyrimidine <=> 4-Amino-5-hydroxymethyl-2-methylpyrimidine. 4-Amino-5-aminomethyl-2-methylpyrimidine + H2O <=> 4-Amino-5-hydroxymethyl-2-methylpyrimidine + Ammonia (R09993, EC 3.5.99.-). Catalysed by formylaminopyrimidine deformylase / aminopyrimidine aminohydrolase: 17892301; thiamine phosphate phosphatase / amino-HMP aminohydrolase: 17880084.
  Androstenedione <=> 5alpha-Androstane-3,17-dione. 5alpha-Androstane-3,17-dione + NADP+ <=> Androstenedione + NADPH + H+ (R10242, EC 1.3.1.22). Catalysed by 3-oxo-5-alpha-steroid 4-dehydrogenase 3 / polyprenol reductase: 17891741.
  Estrone <=> Estradiol-17beta. Estradiol-17beta + NAD+ <=> Estrone + NADH + H+ (R02352, EC 1.1.1.62). Catalysed by 17beta-estradiol 17-dehydrogenase / very-long-chain 3-oxoacyl-CoA reductase: 17894247, 17897761.
  Estriol <=> 16alpha-Hydroxyestrone. Estriol + NAD+ <=> 16alpha-Hydroxyestrone + NADH + H+ (R04681, EC 1.1.1.62). Catalysed by 17beta-estradiol 17-dehydrogenase / very-long-chain 3-oxoacyl-CoA reductase: 17894247, 17897761.
  Estriol <=> 16alpha-Hydroxyestrone. Estriol + NADP+ <=> 16alpha-Hydroxyestrone + NADPH + H+ (R04682, EC 1.1.1.62). Catalysed by 17beta-estradiol 17-dehydrogenase / very-long-chain 3-oxoacyl-CoA reductase: 17894247, 17897761.
  Estrone <=> Estradiol-17beta. Estradiol-17beta + NADP+ <=> Estrone + NADPH + H+ (R02353, EC 1.1.1.62). Catalysed by 17beta-estradiol 17-dehydrogenase / very-long-chain 3-oxoacyl-CoA reductase: 17894247, 17897761.
  Thymidine <=> dTMP. ATP + Thymidine <=> ADP + dTMP (R01567, EC 2.7.1.21). Catalysed by thymidine kinase: 17884259, 17892654.
  dTMP <=> dTDP. dTDP + H2O <=> dTMP + Orthophosphate (R02092, EC 3.6.1.5). Catalysed by apyrase: 17885133, 17887118, 17898743, 17899049; apyrase: 17882206, 17891258.
  dTDP <=> dTTP. dTTP + H2O <=> dTDP + Orthophosphate (R02095, EC 3.6.1.5). Catalysed by apyrase: 17885133, 17887118, 17898743, 17899049; apyrase: 17882206, 17891258.
  dTTP <=> dTMP. dTTP + H2O <=> dTMP + Diphosphate (R11323, EC 3.6.1.9). Catalysed by ectonucleotide pyrophosphatase/phosphodiesterase family member 1/3: 111829591.
  Thymidine <=> dTMP. dTMP + H2O <=> Thymidine + Orthophosphate (R01569, EC 3.1.3.5, 3.1.3.89). Catalysed by 5'/3'-nucleotidase: 17877814, 17894811; 5'-deoxynucleotidase: 111832658, 17890515.
  8-Amino-7-oxononanoate <=> 7,8-Diaminononanoate. Spermidine + 8-Amino-7-oxononanoate <=> N-(3-Aminopropyl)-4-aminobutanal + 7,8-Diaminononanoate (R13517, EC 2.6.1.127). Catalysed by bifunctional dethiobiotin synthetase / spermidine---8-amino-7-oxononanoate transaminase: 17875755.
  7,8-Diaminononanoate <=> 8-Amino-7-(carboxyamino)nonanoate. 7,8-Diaminononanoate + CO2 <=> 8-Amino-7-(carboxyamino)nonanoate (R12933, EC 6.3.3.3). Catalysed by bifunctional dethiobiotin synthetase / spermidine---8-amino-7-oxononanoate transaminase: 17875755.
  Biotin <=> Biotinyl-5'-AMP. ATP + Biotin <=> Diphosphate + Biotinyl-5'-AMP (R01074, EC 6.3.4.10, 6.3.4.11, 6.3.4.15, 6.3.4.9). Catalysed by biotin---protein ligase: 17888619, 17889810.
  Biotinyl-5'-AMP <=> Holo-[carboxylase]. Biotinyl-5'-AMP + Apo-[carboxylase] <=> AMP + Holo-[carboxylase] (R05145, EC 6.3.4.10, 6.3.4.11, 6.3.4.15, 6.3.4.9). Catalysed by biotin---protein ligase: 17888619, 17889810.
  Allantoate <=> (S)-Ureidoglycine. Allantoate + H2O <=> (S)-Ureidoglycine + Ammonia + CO2 (R02423, EC 3.5.3.9). Catalysed by allantoate deiminase: 17880888.
  (S)-Ureidoglycine <=> (S)-Ureidoglycolate. (S)-Ureidoglycine + H2O <=> (S)-Ureidoglycolate + Ammonia (R05554, EC 3.5.3.26). Catalysed by (S)-ureidoglycine aminohydrolase: 17880024.
  (S)-Ureidoglycolate <=> Ammonia + Glyoxylate. (S)-Ureidoglycolate + H2O <=> Glyoxylate + 2 Ammonia + CO2 (R00469, EC 3.5.1.116). Catalysed by ureidoglycolate amidohydrolase: 17877004.
  Urea <=> HCO3-. Urea + 2 H2O <=> HCO3- + 2 Ammonia (R13420, EC 3.5.1.5). Catalysed by urease: 17894952.
  HCO3- <=> CO2. HCO3- + H+ <=> CO2 + H2O (R10092, EC 4.2.1.1). Catalysed by carbonic anhydrase: 17880626, 17882774, 17890768, 17895565, 17896053; carbonic anhydrase: 17875806, 17879275, 17880910, 17881063, 17887088, 17887406, 17888102, 17888775, 17894372, 17897583, 17900349.
  ADP-glucose <=> D-Glucose 1-phosphate. ADP-glucose + H2O <=> AMP + D-Glucose 1-phosphate (R00951, EC 3.6.1.21). Catalysed by ADP-sugar diphosphatase: 17882379.
  Starch <=> Dextrin. Starch <=> Dextrin + Maltose (R02112, EC 3.2.1.1, 3.2.1.2). Catalysed by alpha-amylase: 17879723, 17894339, 17894648; beta-amylase: 17877106, 17879270, 17880413, 17883487, 17889672, 17890392, 17893413.
  Maltodextrin <=> Maltose. Maltodextrin + H2O <=> Maltose (R11262, EC 3.2.1.1, 3.2.1.2). Catalysed by alpha-amylase: 17879723, 17894339, 17894648; beta-amylase: 17877106, 17879270, 17880413, 17883487, 17889672, 17890392, 17893413.
  Maltose <=> D-Glucose. Maltose + H2O <=> 2 D-Glucose (R00028, EC 3.2.1.20). Catalysed by alpha-glucosidase: 17881244.
  Maltose <=> D-Glucose. Amylose + n D-Glucose <=> n Maltose (R05196, EC 2.4.1.25). Catalysed by 4-alpha-glucanotransferase: 17874656, 17887931.
  6-Pyruvoyltetrahydropterin <=> 6-Lactoyl-5,6,7,8-tetrahydropterin. 6-Lactoyl-5,6,7,8-tetrahydropterin + NADP+ <=> 6-Pyruvoyltetrahydropterin + NADPH + H+ (R04285, EC 1.1.1.184). Catalysed by carbonyl reductase 1: 17875908, 17876819, 17885946.
  7,8-Dihydrobiopterin <=> Sepiapterin. 7,8-Dihydrobiopterin + NADP+ <=> Sepiapterin + NADPH + H+ (R02975, EC 1.1.1.184). Catalysed by carbonyl reductase 1: 17875908, 17876819, 17885946.
  4a-Hydroxytetrahydrobiopterin <=> Dihydrobiopterin. 4a-Hydroxytetrahydrobiopterin <=> Dihydrobiopterin + H2O (R04734, EC 4.2.1.96). Catalysed by 4a-hydroxytetrahydrobiopterin dehydratase: 17876792, 17897881.
  O-Acetyl-L-serine <=> S-Sulfo-L-cysteine. O-Acetyl-L-serine + Thiosulfate <=> S-Sulfo-L-cysteine + Acetate (R03132, EC 2.5.1.144). Catalysed by S-sulfo-L-cysteine synthase (O-acetyl-L-serine-dependent): 17890604.
  Naringenin <=> Naringenin 7-O-beta-D-glucoside. Naringenin 7-O-beta-D-glucoside + H2O <=> Naringenin + beta-D-Glucose (R13081, EC 3.2.1.21). Catalysed by beta-glucosidase: 17882700, 17883734, 17884397, 17884994, 17885531, 17886413, 17886922; beta-glucosidase: 17880090, 17893414, 17893733, 17894400, 17894518, 17895560.
  Apigenin <=> Luteolin. Apigenin + [Reduced NADPH---hemoprotein reductase] + Oxygen <=> Luteolin + [Oxidized NADPH---hemoprotein reductase] + H2O (R06537, EC 1.14.14.82). Catalysed by flavonoid 3'-monooxygenase: 17881114.
  Tyramine <=> 4-Hydroxyphenylacetaldehyde. Tyramine + H2O + Oxygen <=> 4-Hydroxyphenylacetaldehyde + Ammonia + Hydrogen peroxide (R02382, EC 1.4.3.21). Catalysed by primary-amine oxidase: 17878690, 17882124, 17882190, 17889936, 17894129, 17898782, 17899462.
  Very-long-chain acyl-CoA <=> Very-long-chain trans-2,3-dehydroacyl-CoA. Very-long-chain acyl-CoA + NADP+ <=> Very-long-chain trans-2,3-dehydroacyl-CoA + NADPH + H+ (R10828, EC 1.3.1.93). Catalysed by very-long-chain enoyl-CoA reductase: 17884738.
  1,3-Diaminopropane <=> 3-Aminopropanal. 1,3-Diaminopropane + Oxygen + H2O <=> 3-Aminopropanal + Ammonia + Hydrogen peroxide (R03139, EC 1.4.3.21). Catalysed by primary-amine oxidase: 17878690, 17882124, 17882190, 17889936, 17894129, 17898782, 17899462.
  (S)-4-Hydroxymandelonitrile <=> Dhurrin. Dhurrin + H2O <=> (S)-4-Hydroxymandelonitrile + beta-D-Glucose (R10035, EC 3.2.1.21). Catalysed by beta-glucosidase: 111830392, 111832471, 17876017, 17878313, 17880107, 17880398, 17881086, 17881306, 17882079, 17883566, 17884768, 17885191, 17885414, 17885685, 17885752, 17886863, 17888766, 17890328, 17891711, 17892131, 17894149, 17894588, 17895027, 17896770, 17899542, 17900477; beta-glucosidase: 17882700, 17883734, 17884397, 17884994, 17885531, 17886413, 17886922; beta-glucosidase: 17880090, 17893414, 17893733, 17894400, 17894518, 17895560.
  Sphinganine <=> Sphinganine 1-phosphate. ATP + Sphinganine <=> ADP + Sphinganine 1-phosphate (R02976, EC 2.7.1.91). Catalysed by sphingosine kinase: 17878499, 17878619.
  Sphinganine 1-phosphate <=> Ethanolamine phosphate. Sphinganine 1-phosphate <=> Ethanolamine phosphate + Hexadecanal (R02464, EC 4.1.2.27). Catalysed by sphinganine-1-phosphate aldolase: 17898342.
  Sphinganine <=> Dihydroceramide. Dihydroceramide + H2O <=> Fatty acid + Sphinganine (R06518, EC 3.5.1.23). Catalysed by dihydroceramidase: 17878410; neutral ceramidase: 17875431, 17888175, 17896777.
  Dihydroceramide <=> Phytoceramide. Dihydroceramide + 2 Ferrocytochrome b5 + Oxygen + 2 H+ <=> Phytoceramide + 2 Ferricytochrome b5 + H2O (R06526, EC 1.14.18.5). Catalysed by sphinganine C4-monooxygenase: 17894998, 17897638.
  Sphinganine <=> Phytosphingosine. Sphinganine + 2 Ferrocytochrome b5 + Oxygen + 2 H+ <=> Phytosphingosine + 2 Ferricytochrome b5 + H2O (R06525, EC 1.14.18.5). Catalysed by sphinganine C4-monooxygenase: 17894998, 17897638.
  Phytosphingosine <=> Phytoceramide. Phytoceramide + H2O <=> Fatty acid + Phytosphingosine (R06528, EC 3.5.1.23). Catalysed by neutral ceramidase: 17875431, 17888175, 17896777.
  N-Acylsphingosine <=> Ceramide 1-phosphate. ATP + N-Acylsphingosine <=> ADP + Ceramide 1-phosphate (R01495, EC 2.7.1.138). Catalysed by ceramide kinase: 17875383.
  N-Acylsphingosine <=> Sphingosine. Acyl-CoA + Sphingosine <=> CoA + N-Acylsphingosine (R01496, EC 2.3.1.291, 2.3.1.297). Catalysed by very-long-chain ceramide synthase: 17885172, 17899332, 17900825; ceramide synthase: 17892809, 17900891.
  N-Acylsphingosine <=> Glucosylceramide. Glucosylceramide + H2O <=> D-Glucose + N-Acylsphingosine (R01498, EC 3.2.1.45). Catalysed by non-lysosomal glucosylceramidase: 17877103, 17883701, 17891339, 17897147.
  S-(Hydroxymethyl)glutathione <=> S-Formylglutathione. S-(Hydroxymethyl)glutathione + NAD+ <=> S-Formylglutathione + NADH + H+ (R06983, EC 1.1.1.284). Catalysed by S-(hydroxymethyl)glutathione dehydrogenase / alcohol dehydrogenase: 17876385, 17876706, 17878153, 17896790, 17897077.
  S-Formylglutathione <=> Formate. S-Formylglutathione + H2O <=> Formate + Glutathione (R00527, EC 3.1.2.12). Catalysed by S-formylglutathione hydrolase: 17889633.
  (GlcNAc)2 (Man)5 (Asn)1 <=> (GlcNAc)3 (Man)5 (Asn)1. UDP-N-acetyl-D-glucosamine + G00012 <=> UDP + G00013 (R05983, EC 2.4.1.101). Catalysed by alpha-1,3-mannosyl-glycoprotein beta-1,2-N-acetylglucosaminyltransferase: 17878215.
  D-Galacturonate <=> 1-Phospho-alpha-D-galacturonate. ATP + D-Galacturonate <=> ADP + 1-Phospho-alpha-D-galacturonate (R01980, EC 2.7.1.44). Catalysed by galacturonokinase: 17892409.
  Molybdoenzyme molybdenum cofactor <=> Thio-molybdenum cofactor. Molybdoenzyme molybdenum cofactor + L-Cysteine + Reduced acceptor + H+ <=> Thio-molybdenum cofactor + L-Alanine + H2O + Acceptor (R11583, EC 2.8.1.9). Catalysed by molybdenum cofactor sulfurtransferase: 17900233.
  Dopamine <=> 3,4-Dihydroxyphenylacetaldehyde. Dopamine + H2O + Oxygen <=> 3,4-Dihydroxyphenylacetaldehyde + Ammonia + Hydrogen peroxide (R04300, EC 1.4.3.21). Catalysed by primary-amine oxidase: 17878690, 17882124, 17882190, 17889936, 17894129, 17898782, 17899462.
  gamma-L-Glutamyl-L-cysteine <=> 5-Oxoproline + L-Cysteine (R02743, EC 4.3.2.9). Catalysed by gamma-glutamylcyclotransferase, plant: 17878856, 17882261, 17898278.
  5-Oxoproline <=> L-Glutamate. ATP + 5-Oxoproline + 2 H2O <=> ADP + Orthophosphate + L-Glutamate (R00251, EC 3.5.2.9). Catalysed by 5-oxoprolinase (ATP-hydrolysing): 17877478.
  Propanoate <=> Propanoyl-CoA. ATP + Propanoate + CoA <=> AMP + Diphosphate + Propanoyl-CoA (R00925, EC 6.2.1.1). Catalysed by acetyl-CoA synthetase: 17878350.
  D-Tagatose 6-phosphate <=> D-Tagatose 1,6-bisphosphate. D-Tagatose 6-phosphate + ATP <=> D-Tagatose 1,6-bisphosphate + ADP (R03236, EC 2.7.1.11). Catalysed by 6-phosphofructokinase 1: 17876211, 17876359, 17877540, 17878303, 17878415, 17887100, 17890192.
  D-Tagatose 6-phosphate <=> D-Tagatose 1,6-bisphosphate. CTP + D-Tagatose 6-phosphate <=> CDP + D-Tagatose 1,6-bisphosphate (R03237, EC 2.7.1.11). Catalysed by 6-phosphofructokinase 1: 17876211, 17876359, 17877540, 17878303, 17878415, 17887100, 17890192.
  D-Tagatose 6-phosphate <=> D-Tagatose 1,6-bisphosphate. UTP + D-Tagatose 6-phosphate <=> UDP + D-Tagatose 1,6-bisphosphate (R03238, EC 2.7.1.11). Catalysed by 6-phosphofructokinase 1: 17876211, 17876359, 17877540, 17878303, 17878415, 17887100, 17890192.
  D-Tagatose 6-phosphate <=> D-Tagatose 1,6-bisphosphate. ITP + D-Tagatose 6-phosphate <=> IDP + D-Tagatose 1,6-bisphosphate (R03239, EC 2.7.1.11). Catalysed by 6-phosphofructokinase 1: 17876211, 17876359, 17877540, 17878303, 17878415, 17887100, 17890192.
  D-myo-Inositol 1,4,5-trisphosphate <=> 1D-myo-Inositol 1,4-bisphosphate. D-myo-Inositol 1,4,5-trisphosphate + H2O <=> 1D-myo-Inositol 1,4-bisphosphate + Orthophosphate (R03394, EC 3.1.3.56). Catalysed by type I inositol polyphosphate 5-phosphatase IP5P1/2: 17879095, 17896933.
  1D-myo-Inositol 1,4-bisphosphate <=> myo-Inositol 4-phosphate. 1D-myo-Inositol 1,4-bisphosphate + H2O <=> myo-Inositol 4-phosphate + Orthophosphate (R03393, EC 3.1.3.57). Catalysed by 3'(2'), 5'-bisphosphate nucleotidase / inositol polyphosphate 1-phosphatase: 17874672, 17876775, 17876793, 17881495.
  myo-Inositol 4-phosphate <=> myo-Inositol. myo-Inositol 4-phosphate + H2O <=> myo-Inositol + Orthophosphate (R01186, EC 3.1.3.25). Catalysed by myo-inositol-1(or 4)-monophosphatase: 17899328; inositol-phosphate phosphatase / L-galactose 1-phosphate phosphatase: 17892437; inositol-phosphate phosphatase / L-galactose 1-phosphate phosphatase / histidinol-phosphatase: 17879544.
  D-myo-Inositol 1,4,5-trisphosphate <=> 1D-myo-Inositol 1,3,4,5-tetrakisphosphate. 1D-myo-Inositol 1,3,4,5-tetrakisphosphate + H2O <=> D-myo-Inositol 1,4,5-trisphosphate + Orthophosphate (R03434, EC 3.1.3.62). Catalysed by multiple inositol-polyphosphate phosphatase / 2,3-bisphosphoglycerate 3-phosphatase: 17896695.
  1D-myo-Inositol 1,3,4,5-tetrakisphosphate <=> 1D-myo-Inositol 1,3,4-trisphosphate. ATP + 1D-myo-Inositol 1,3,4-trisphosphate <=> ADP + 1D-myo-Inositol 1,3,4,5-tetrakisphosphate (R03428, EC 2.7.1.159). Catalysed by inositol-1,3,4-trisphosphate 5/6-kinase / inositol-tetrakisphosphate 1-kinase: 17877434, 17882423, 17884037; inositol-1,3,4-trisphosphate 5/6-kinase: 17890031.
  D-myo-Inositol 1,4,5-trisphosphate <=> 1D-myo-Inositol 1,4,5,6-tetrakisphosphate. ATP + D-myo-Inositol 1,4,5-trisphosphate <=> ADP + 1D-myo-Inositol 1,4,5,6-tetrakisphosphate (R05800, EC 2.7.1.151). Catalysed by inositol-polyphosphate multikinase: 17875696, 17884204.
  1D-myo-Inositol 1,4,5,6-tetrakisphosphate <=> 1D-myo-Inositol 1,3,4,5,6-pentakisphosphate. ATP + 1D-myo-Inositol 1,4,5,6-tetrakisphosphate <=> ADP + 1D-myo-Inositol 1,3,4,5,6-pentakisphosphate (R05801, EC 2.7.1.151). Catalysed by inositol-polyphosphate multikinase: 17875696, 17884204.
  1D-myo-Inositol 3-phosphate <=> myo-Inositol. ATP + myo-Inositol <=> ADP + 1D-myo-Inositol 3-phosphate (R07279, EC 2.7.1.64). Catalysed by 1D-myo-inositol 3-kinase: 17875027.
  Agmatine <=> N-Carbamoylputrescine. Agmatine + H2O <=> N-Carbamoylputrescine + Ammonia (R01416, EC 3.5.3.12). Catalysed by agmatine deiminase: 17881786.
  N-Carbamoylputrescine <=> Putrescine. N-Carbamoylputrescine + H2O <=> Putrescine + CO2 + Ammonia (R01152, EC 3.5.1.53). Catalysed by N-carbamoylputrescine amidase: 17890044.
  4-Aminobutyraldehyde <=> 4-Aminobutanoate. 4-Aminobutyraldehyde + NADP+ + H2O <=> 4-Aminobutanoate + NADPH + H+ (R01986, EC 1.2.1.3). Catalysed by aldehyde dehydrogenase (NAD+): 17878325, 17880631, 17887024, 17890621, 17897436, 17900088; aldehyde dehydrogenase family 7 member A1: 17897673.
  4-Aminobutyraldehyde <=> 4-Aminobutanoate. 4-Aminobutyraldehyde + NAD+ + H2O <=> 4-Aminobutanoate + NADH + H+ (R02549, EC 1.2.1.3). Catalysed by aldehyde dehydrogenase (NAD+): 17878325, 17880631, 17887024, 17890621, 17897436, 17900088; aldehyde dehydrogenase family 7 member A1: 17897673.
  N-Methylputrescine <=> 1-Methylpyrrolinium. N-Methylputrescine + Oxygen + H+ <=> 1-Methylpyrrolinium + Hydrogen peroxide + Ammonia (R04027, EC 1.4.3.21). Catalysed by primary-amine oxidase: 17878690, 17882124, 17882190, 17889936, 17894129, 17898782, 17899462.
  Spermidine <=> 1,3-Diaminopropane + 4-Aminobutyraldehyde. Spermidine + Oxygen + H2O <=> 1,3-Diaminopropane + 4-Aminobutyraldehyde + Hydrogen peroxide (R01914, EC 1.5.3.14). Catalysed by polyamine oxidase: 17884351.
  Spermidine <=> Putrescine. Spermidine + Oxygen + H2O <=> Putrescine + 3-Aminopropanal + Hydrogen peroxide (R09077, EC 1.5.3.17). Catalysed by polyamine oxidase: 17887258, 17890473, 17895855.
  Putrescine <=> p-Coumaroylputrescine. p-Coumaroyl-CoA + Putrescine <=> CoA + p-Coumaroylputrescine (R09256, EC 2.3.1.-). Catalysed by agmatine coumaroyltransferase: 17875606.
  Putrescine <=> Feruloylputrescine. Feruloyl-CoA + Putrescine <=> CoA + Feruloylputrescine (R09257, EC 2.3.1.-). Catalysed by agmatine coumaroyltransferase: 17875606.
  Agmatine <=> p-Coumaroylagmatine. p-Coumaroyl-CoA + Agmatine <=> p-Coumaroylagmatine + CoA (R01617, EC 2.3.1.64). Catalysed by agmatine coumaroyltransferase: 17875606.
  Agmatine <=> Feruloylagmatine. Feruloyl-CoA + Agmatine <=> CoA + Feruloylagmatine (R09255, EC 2.3.1.64). Catalysed by agmatine coumaroyltransferase: 17875606.
  3,4-Dihydroxymandelaldehyde <=> 3,4-Dihydroxyphenylethyleneglycol. 3,4-Dihydroxyphenylethyleneglycol + NAD+ <=> 3,4-Dihydroxymandelaldehyde + NADH + H+ (R04880, EC 1.1.1.1). Catalysed by S-(hydroxymethyl)glutathione dehydrogenase / alcohol dehydrogenase: 17876385, 17876706, 17878153, 17896790, 17897077; alcohol dehydrogenase class-P: 17883670, 17895484, 17895941, 17897714.
  L-Glutamate 5-semialdehyde <=> L-Glutamate. L-Glutamate 5-semialdehyde + NAD+ + H2O <=> L-Glutamate + NADH + H+ (R00245, EC 1.2.1.88). Catalysed by 1-pyrroline-5-carboxylate dehydrogenase: 17876941.
  3'-Phosphoadenylyl sulfate <=> Adenylyl sulfate. 3'-Phosphoadenylyl sulfate + H2O <=> Adenylyl sulfate + Orthophosphate (R00508, EC 3.1.3.7). Catalysed by 3'(2'), 5'-bisphosphate nucleotidase: 17876038, 17882528; 3'(2'), 5'-bisphosphate nucleotidase / inositol polyphosphate 1-phosphatase: 17874672, 17876775, 17876793, 17881495.
  alpha-D-Galactose 1-phosphate <=> UDP-alpha-D-galactose. UTP + alpha-D-Galactose 1-phosphate <=> Diphosphate + UDP-alpha-D-galactose (R00502, EC 2.7.7.64). Catalysed by UDP-sugar pyrophosphorylase: 17875462.
  UDP-L-arabinose <=> UDP-L-arabinofuranose (R09009, EC 5.4.99.30). Catalysed by reversibly glycosylated polypeptide / UDP-arabinopyranose mutase: 17876608, 17881825, 17884093, 17890624, 17891783.
  Arabinan <=> L-Arabinose. Arabinan + H2O <=> Arabinan + L-Arabinose (R01762, EC 3.2.1.55). Catalysed by alpha-L-arabinofuranosidase: 17883127, 17892297.
  UDP-D-galacturonate <=> Pectin. n UDP-D-galacturonate <=> n UDP + Pectin (R05191, EC 2.4.1.43). Catalysed by alpha-1,4-galacturonosyltransferase: 17875370, 17877896, 17885148, 17888210, 17889453, 17889866, 17890693, 17891061, 17893439, 17899503, 17900824.
  Lactose <=> alpha-D-Glucose + D-Galactose. Lactose + H2O <=> alpha-D-Glucose + D-Galactose (R01678, EC 3.2.1.23). Catalysed by beta-galactosidase: 17887132; beta-galactosidase: 17894935.
  UDP-alpha-D-galactose <=> alpha-D-Galactosyl-(1->3)-1D-myo-inositol. UDP-alpha-D-galactose + myo-Inositol <=> UDP + alpha-D-Galactosyl-(1->3)-1D-myo-inositol (R01192, EC 2.4.1.123). Catalysed by inositol 3-alpha-galactosyltransferase: 17879839, 17880926, 17890289, 17894069, 17895215, 17895347, 17897756.
  alpha-D-Galactosyl-(1->3)-1D-myo-inositol <=> Raffinose. alpha-D-Galactosyl-(1->3)-1D-myo-inositol + Sucrose <=> myo-Inositol + Raffinose (R02411, EC 2.4.1.82). Catalysed by raffinose synthase: 17880601, 17883435, 17887053, 17899746.
  Raffinose <=> Sucrose. Raffinose + H2O <=> D-Galactose + Sucrose (R01103, EC 3.2.1.22). Catalysed by alpha-galactosidase: 17881987, 17884048, 17885543.
  Raffinose <=> Melibiose. Raffinose + H2O <=> Melibiose + D-Fructose (R02410, EC 3.2.1.26). Catalysed by beta-fructofuranosidase: 17882417, 17884803, 17889112, 17891077, 17893479, 17894165, 17896404, 17897718, 17898745; beta-fructofuranosidase: 17880969, 17881185, 17882101, 17892034, 17893542, 17896565, 17896578, 17897606, 17898111.
  Melibiose <=> D-Glucose. Melibiose + H2O <=> D-Galactose + D-Glucose (R01101, EC 3.2.1.22). Catalysed by alpha-galactosidase: 17881987, 17884048, 17885543.
  Raffinose <=> Stachyose. alpha-D-Galactosyl-(1->3)-1D-myo-inositol + Raffinose <=> myo-Inositol + Stachyose (R03418, EC 2.4.1.67). Catalysed by stachyose synthetase: 17884149.
  Stachyose <=> D-Gal alpha 1->6D-Gal alpha 1->6D-Glucose. Stachyose + H2O <=> D-Gal alpha 1->6D-Gal alpha 1->6D-Glucose + D-Fructose (R03635, EC 3.2.1.26). Catalysed by beta-fructofuranosidase: 17882417, 17884803, 17889112, 17891077, 17893479, 17894165, 17896404, 17897718, 17898745; beta-fructofuranosidase: 17880969, 17881185, 17882101, 17892034, 17893542, 17896565, 17896578, 17897606, 17898111.
  D-Gal alpha 1->6D-Gal alpha 1->6D-Glucose <=> D-Galactose. D-Gal alpha 1->6D-Gal alpha 1->6D-Glucose + H2O <=> D-Galactose + Melibiose (R05549, EC 3.2.1.22). Catalysed by alpha-galactosidase: 17881987, 17884048, 17885543.
  Raffinose <=> Stachyose. Stachyose + H2O <=> Raffinose + D-Galactose (R03634, EC 3.2.1.22). Catalysed by alpha-galactosidase: 17881987, 17884048, 17885543.
  1-Alkyl-2-acylglycerol <=> 1-Alkyl-2-acylglycerophosphoethanolamine. CDP-ethanolamine + 1-Alkyl-2-acylglycerol <=> CMP + 1-Alkyl-2-acylglycerophosphoethanolamine (R06364, EC 2.7.8.1). Catalysed by ethanolaminephosphotransferase: 17885380, 17899158.
  sn-Glycerol 3-phosphate <=> Glycerol. sn-Glycerol 3-phosphate + H2O <=> Glycerol + Orthophosphate (R00841, EC 3.1.3.21). Catalysed by (DL)-glycerol-3-phosphatase: 17876701, 17879738.
  sn-Glycerol 3-phosphate <=> Glycerone phosphate. sn-Glycerol 3-phosphate + NAD+ <=> Glycerone phosphate + NADH + H+ (R00842, EC 1.1.1.8). Catalysed by glycerol-3-phosphate dehydrogenase (NAD+): 17879182, 17889816, 17890309, 17892013.
  sn-Glycerol 3-phosphate <=> Glycerol. ATP + Glycerol <=> ADP + sn-Glycerol 3-phosphate (R00847, EC 2.7.1.30). Catalysed by glycerol kinase: 17895697.
  sn-Glycerol 3-phosphate <=> Glycerone phosphate. sn-Glycerol 3-phosphate + FAD <=> Glycerone phosphate + FADH2 (R00848, EC 1.1.5.3). Catalysed by glycerol-3-phosphate dehydrogenase: 17892939.
  2-Acetyl-1-alkyl-sn-glycero-3-phosphocholine <=> 1-Organyl-2-lyso-sn-glycero-3-phosphocholine. Acetyl-CoA + 1-Organyl-2-lyso-sn-glycero-3-phosphocholine <=> CoA + 2-Acetyl-1-alkyl-sn-glycero-3-phosphocholine (R03437, EC 2.3.1.67). Catalysed by lysophosphatidylcholine acyltransferase / lyso-PAF acetyltransferase: 17887590, 17895334; lysophospholipid acyltransferase: 17894413, 17898700.
  1-Organyl-2-lyso-sn-glycero-3-phosphocholine <=> 1-Radyl-2-acyl-sn-glycero-3-phosphocholine. Acyl-CoA + 1-Organyl-2-lyso-sn-glycero-3-phosphocholine <=> CoA + 1-Radyl-2-acyl-sn-glycero-3-phosphocholine (R03438, EC 2.3.1.23). Catalysed by lysophosphatidylcholine acyltransferase / lyso-PAF acetyltransferase: 17887590, 17895334.
  1-Organyl-2-lyso-sn-glycero-3-phosphocholine <=> 1-Radyl-2-acyl-sn-glycero-3-phosphocholine. 1-Radyl-2-acyl-sn-glycero-3-phosphocholine + H2O <=> 1-Organyl-2-lyso-sn-glycero-3-phosphocholine + Carboxylate (R07387, EC 3.1.1.4). Catalysed by secretory phospholipase A2: 17892770; TAG lipase / steryl ester hydrolase / phospholipase A2 / LPA acyltransferase: 17882739, 17886173.
  1,2-Diacyl-sn-glycerol <=> Phosphatidate. ATP + 1,2-Diacyl-sn-glycerol <=> ADP + Phosphatidate (R02240, EC 2.7.1.107). Catalysed by diacylglycerol kinase (ATP): 17876075, 17877182, 17878158, 17880666, 17883260, 17892249, 17893203.
  1,2-Diacyl-3-beta-D-galactosyl-sn-glycerol <=> 1,2-Diacyl-sn-glycerol. UDP-alpha-D-galactose + 1,2-Diacyl-sn-glycerol <=> UDP + 1,2-Diacyl-3-beta-D-galactosyl-sn-glycerol (R02691, EC 2.4.1.46). Catalysed by 1,2-diacylglycerol 3-beta-galactosyltransferase: 17878480, 17882958, 17892650.
  1,2-Diacyl-sn-glycerol <=> Triacylglycerol. Phospholipid + 1,2-Diacyl-sn-glycerol <=> Lysophospholipid + Triacylglycerol (R05333, EC 2.3.1.158). Catalysed by phospholipid:diacylglycerol acyltransferase: 17881928, 17885438.
  1,2-Diacyl-3-beta-D-galactosyl-sn-glycerol <=> Digalactosyl-diacylglycerol. 1,2-Diacyl-3-beta-D-galactosyl-sn-glycerol + UDP-alpha-D-galactose <=> Digalactosyl-diacylglycerol + UDP (R04469, EC 2.4.1.241). Catalysed by digalactosyldiacylglycerol synthase: 17881824, 17892353.
  1,2-Diacyl-3-beta-D-galactosyl-sn-glycerol <=> 1,2-Diacyl-3-O-[beta-D-galactosyl-(1->6)-beta-D-galactosyl]-sn-glycerol. 2 1,2-Diacyl-3-beta-D-galactosyl-sn-glycerol <=> 1,2-Diacyl-3-O-[beta-D-galactosyl-(1->6)-beta-D-galactosyl]-sn-glycerol + 1,2-Diacyl-sn-glycerol (R04472, EC 2.4.1.184). Catalysed by galactolipid galactosyltransferase: 17892877.
  Geranyl diphosphate <=> (-)-alpha-Terpineol. Geranyl diphosphate + H2O <=> (-)-alpha-Terpineol + Diphosphate (R06421, EC 4.2.3.108). Catalysed by 1,8-cineole synthase: 17886577.
  delta-Carotene <=> epsilon-Carotene (R07840, EC 5.5.1.18). Catalysed by lycopene epsilon-cyclase: 17874924.
  3-(Methylthio)propanoate <=> 1,2-Dihydroxy-5-(methylthio)pent-1-en-3-one. 1,2-Dihydroxy-5-(methylthio)pent-1-en-3-one + Oxygen <=> 3-(Methylthio)propanoate + Formate + CO (R07363, EC 1.13.11.53). Catalysed by 1,2-dihydroxy-3-keto-5-methylthiopentene dioxygenase: 17876872, 17877990, 17878417, 17890822.
  Phytic acid <=> 1-Diphosinositol pentakisphosphate. ATP + Phytic acid <=> ADP + 1-Diphosinositol pentakisphosphate (R05799, EC 2.7.4.24). Catalysed by inositol-hexakisphosphate/diphosphoinositol-pentakisphosphate 1-kinase: 17883966, 17892518.
  5-PP-InsP5 <=> 1D-myo-Inositol 1,5-bis(diphosphate) 2,3,4,6-tetrakisphosphate. ATP + 5-PP-InsP5 <=> ADP + 1D-myo-Inositol 1,5-bis(diphosphate) 2,3,4,6-tetrakisphosphate (R08964, EC 2.7.4.24). Catalysed by inositol-hexakisphosphate/diphosphoinositol-pentakisphosphate 1-kinase: 17883966, 17892518.
